One subsystem of Pseudomonas_E_iridis_S35_bc30_testmultiplegenomes (TheMEMOLab/SalmonMicrobialGenomeAtlas_SMGA), a genome-scale metabolic model of an organism or community that the file does not name: 10 reactions and 12 genes.

reaction | equation | compartment | EC | gene rule | PMID
N-Acetylglucosamine-6-Phosphate Deacetylase | N-acetyl-D-glucosamine 6-phosphate(2-) + H2O → Acetate + D-Glucosamine 6-phosphate | cytosol | 3.5.1.25 | Pseudomonas_E_iridis_S35_bc30__testmultiplegenomes.RAST.CDS.4484 | -
Glucosamine-6-Phosphate Deaminase | D-Glucosamine 6-phosphate + H2O → D-Fructose 6-phosphate + Ammonium | cytosol | 3.5.99.6 | Pseudomonas_E_iridis_S35_bc30__testmultiplegenomes.RAST.CDS.4485 | -
Glutamine-Fructose-6-Phosphate Transaminase | D-Fructose 6-phosphate + L-glutamine → D-Glucosamine 6-phosphate + L-glutamate | cytosol | 2.6.1.16 | Pseudomonas_E_iridis_S35_bc30__testmultiplegenomes.RAST.CDS.5532 | -
N-acetylgalactosamine-6-phosphate amidohydrolase | N-Acetyl-D-galactosamine 6-phosphate + H2O → Acetate + D-galactosamine-6-phosphate | cytosol | - | Pseudomonas_E_iridis_S35_bc30__testmultiplegenomes.RAST.CDS.4484 | -
Hexosaminidase | N,N-diacetylchitobiose + H2O ⇌ 2 N-acetyl-D-glucosamine | cytosol | 3.2.1.52 | Pseudomonas_E_iridis_S35_bc30__testmultiplegenomes.RAST.CDS.1665 | -
N-Acetylglucosamine 2-Epimerase | N-acetyl-D-glucosamine ⇌ N-acetyl-D-mannosamine | cytosol | 5.1.3.8 | Pseudomonas_E_iridis_S35_bc30__testmultiplegenomes.RAST.CDS.1153 | -
CDPglucose 4,6-hydro-lyase | CDPglucose → CDP-4-dehydro-6-deoxy-D-glucose + H2O | cytosol | - | Pseudomonas_E_iridis_S35_bc30__testmultiplegenomes.RAST.CDS.3986 | -
UDP-N-Acetylglucosamine Diphosphorylase | N-Acetyl-D-glucosamine 1-phosphate + H+ + UTP → Diphosphate + UDP-N-acetyl-alpha-D-glucosamine(2-) | cytosol | 2.7.7.23 | Pseudomonas_E_iridis_S35_bc30__testmultiplegenomes.RAST.CDS.5530 and Pseudomonas_E_iridis_S35_bc30__testmultiplegenomes.RAST.CDS.5530 | -
UDP-N-acetylglucosamine acyltransferase | (R)-3-Hydroxytetradecanoyl-[acyl-carrier protein] + UDP-N-acetyl-alpha-D-glucosamine(2-) ⇌ acyl carrier protein + UDP-3-O-(3-hydroxytetradecanoyl)-N-acetylglucosamine | cytosol | 2.3.1.129 | Pseudomonas_E_iridis_S35_bc30__testmultiplegenomes.RAST.CDS.4375 or (Pseudomonas_E_iridis_S35_bc30__testmultiplegenomes.RAST.CDS.5082 or Pseudomonas_E_iridis_S35_bc30__testmultiplegenomes.RAST.CDS.1385 or Pseudomonas_E_iridis_S35_bc30__testmultiplegenomes.RAST.CDS.5081) | -
UDP-N-acetylglucosamine 1-carboxyvinyltransferase (EC 2.5.1.7) | Phosphoenolpyruvate + UDP-N-acetyl-alpha-D-glucosamine(2-) ⇌ phosphate + UDP-N-acetyl-3-O-(1-carboxyvinyl)-D-glucosamine | cytosol | 2.5.1.7 | Pseudomonas_E_iridis_S35_bc30__testmultiplegenomes.RAST.CDS.4633 | -

Subsystem: Aminosugar metabolism